One subsystem of 4_gapfilling_aucome (AuReMe/MeneVal), a genome-scale metabolic model of an organism or community that the file does not name: 4 reactions and 6 genes.

- ATP + dTMP -> ADP + dTDP in the cytosol. Thymidylate kinase, encoded by (c1370) or (c1309) or (c1348) or (c1369).
- dTDP + ATP -> dTTP + ADP in the cytosol. Nucleoside diphosphate kinase, encoded by c3041.
- ATP + dCMP -> ADP + dCDP in the cytosol. Cytidylate kinase, encoded by c1048.
- dCDP + ATP -> dCTP + ADP in the cytosol. Nucleoside diphosphate kinase, encoded by c3041.

Genes: c3041, c1370, c1309, c1348, c1369, c1048

Subsystem: pyrimidine deoxyribonucleotide phosphorylation